Terpenoid backbone biosynthesis in Helicobacter pylori Hp H 4
Subsystem of AGORA2 Helicobacter pylori Hp H 4, a genome-scale metabolic model of Helicobacter pylori Hp H 4, version 2.01. It holds 14 reactions and 9 genes.
Reactions are grouped by the subsystem they have in other AGORA2 strains.

1. 1-deoxy-D-xylulose 5-phosphate synthase (DXPS), EC 4.1.3.37
   Glyceraldehyde 3-phosphate + H+ + Pyruvate → CO2 + 1-deoxy-D-xylulose 5-phosphate  (cytoplasm)
   Genes: 992060.3.451.peg

2. 1-deoxy-D-xylulose reductoisomerase, reversible (DXPRIr), EC 1.1.1.267
   1-deoxy-D-xylulose 5-phosphate + H+ + NADPH ⇌ 2-C-methyl-D-erythritol 4-phosphate + NADP+  (cytoplasm)
   Genes: DV46_RS03815 or WP_000260730.1

3. 2-C-methyl-D-erythritol 4-phosphate cytidylyltransferase (MEPCT), EC 2.7.7.60
   2-C-methyl-D-erythritol 4-phosphate + CTP + H+ → 4-(cytidine 5-diphospho)-2-C-methyl-D-erythritol + Diphosphate  (cytoplasm)
   Genes: DV46_RS04835

4. 4-(cytidine 5-diphospho)-2-C-methyl-D-erythritol kinase (CDPMEK), EC 2.7.1.148
   4-(cytidine 5-diphospho)-2-C-methyl-D-erythritol + ATP → 2-phospho-4-(cytidine 5-diphospho)-2-C-methyl-D-erythritol + ADP + H+  (cytoplasm)
   Genes: DV46_RS09595

5. 2-C-methyl-D-erythritol 2,4-cyclodiphosphate synthase (MECDPS), EC 4.6.1.12
   2-phospho-4-(cytidine 5-diphospho)-2-C-methyl-D-erythritol → 2-C-methyl-D-erythritol 2,4-cyclodiphosphate + CMP  (cytoplasm)
   Genes: DV46_RS04835

6. 2C-methyl-D-erythritol 2,4 cyclodiphosphate dehydratase (MECDPDH2), EC 1.17.7.1
   2-C-methyl-D-erythritol 2,4-cyclodiphosphate + NADH → 1-hydroxy-2-methyl-2-(E)-butenyl 4-diphosphate + H2O + NAD+  (cytoplasm)
   Genes: DV46_RS07815

7. 1-hydroxy-2-methyl-2-(E)-butenyl 4-diphosphate reductase (dmpp) (DMPPS), EC 1.17.1.2
   1-hydroxy-2-methyl-2-(E)-butenyl 4-diphosphate + H+ + NADH → Dimethylallyl diphosphate + H2O + NAD+  (cytoplasm)
   Genes: WP_000403562.1 or DV46_RS05345

8. 4-hydroxy-3-methylbut-2-enyl diphosphate reductase (NADP), reversible (DMPPS2r), EC 1.17.1.2
   1-hydroxy-2-methyl-2-(E)-butenyl 4-diphosphate + H+ + NADPH ⇌ Dimethylallyl diphosphate + H2O + NADP+  (cytoplasm)
   Genes: WP_000403562.1 or DV46_RS05345

9. dimethylallyl-diphosphate:leachianone-G 2-dimethylallyltransferase (LCNGDMAT)
   Dimethylallyl diphosphate + Leachianone G ⇌ Diphosphate + Sophoraflavanone G  (cytoplasm)
   Genes: DV46_RS09450

10. 1-hydroxy-2-methyl-2-(E)-butenyl 4-diphosphate reductase (ipdp) (IPDPS), EC 1.17.1.2
   1-hydroxy-2-methyl-2-(E)-butenyl 4-diphosphate + H+ + NADH → H2O + Isopentenyl diphosphate + NAD+  (cytoplasm)
   Genes: WP_000403562.1 or DV46_RS05345

11. all-trans-Heptaprenyltransferase (HETT), EC 2.5.1.90
   all-trans-Heptaprenyl diphosphate + Isopentenyl diphosphate → all-trans-Octaprenyl diphosphate + Diphosphate  (cytoplasm)

12. trans-hexaprenyltranstransferase (HEXTT), EC 2.5.1.30
   all-trans-Hexaprenyl diphosphate + Isopentenyl diphosphate → all-trans-Heptaprenyl diphosphate + Diphosphate  (cytoplasm)

13. Hexaprenyl-pyrophosphate-synthase (IPFPHS), EC 2.5.1.83
   Farnesyl diphosphate + 3 Isopentenyl diphosphate → all-trans-Hexaprenyl diphosphate + 3 Diphosphate  (cytoplasm)

14. isopentenyl-diphosphateNAD(P)+ oxidoreductase (IPDPS2), EC 1.17.1.2
   1-hydroxy-2-methyl-2-(E)-butenyl 4-diphosphate + H+ + NADPH → H2O + Isopentenyl diphosphate + NADP+  (cytoplasm)
   Genes: WP_000403562.1 or DV46_RS05345

Genes: DV46_RS09595, WP_000403562.1, DV46_RS05345, DV46_RS03815, WP_000260730.1, 992060.3.451.peg, DV46_RS09450, DV46_RS07815, DV46_RS04835